One subsystem of SRR9275018.asm1 (Gibbons-Lab/2021_microbiome_course_data), a genome-scale metabolic model of an organism or community that the file does not name: 3 reactions and 2 genes.
The model file names no subsystems; reactions are grouped by the subsystem or pathway that their identifiers have in BiGG, VMH, KEGG or MetaCyc, so a group may be only a fragment of its pathway.

1. Acid phosphatase (FMN), EC 3.1.3.102, 3.1.3.2
   FMN C17H19N4O9P + H2O -> Phosphate + Riboflavin C17H20N4O6  (cytosol)
   Genes: k141_51_20

2. GTP cyclohydrolase II
   GTP + 3 H2O -> 2 5 Diamino 6 hydroxy 4 5 phosphoribosylamino pyrimidine + Formate + 2 H+ + Diphosphate  (cytosol)

3. Diaminohydroxyphosphoribosylaminopyrimidine deaminase
   2 5 Diamino 6 hydroxy 4 5 phosphoribosylamino pyrimidine + H2O + H+ -> 5-Amino-6-(5'-phosphoribosylamino)uracil + Ammonium  (cytosol)
   Genes: k141_8_10

Subsystem: Riboflavin metabolism